AGORA2 Bacillus cereus HuB13 1: Vitamin B6 metabolism
Organism: Bacillus cereus HuB13 1
7 reactions and 9 genes.

reaction | equation | compartment | EC | gene rule | PMID
PERD: Erythronate 4-phosphate (4per) dehydrogenase | 4-Phospho-D-erythronate + NAD+ <-> H+ + NADH + 2-Oxo-3-hydroxy-4-phosphobutanoate | cytosol | 1.1.1.290 | 1053208.3.4507_4.peg | -
OHPBAT: O-Phospho-4-hydroxy-L-threonine:2-oxoglutarate aminotransferase | L-glutamate + 2-Oxo-3-hydroxy-4-phosphobutanoate <-> 2-Oxoglutarate + O-Phospho-4-hydroxy-L-threonine | cytosol | 2.6.1.52 | 1053208.3.4508.peg | -
4HTHRS: 4-Hydroxy-L-threonine synthase | H2O + O-Phospho-4-hydroxy-L-threonine -> 4-Hydroxy-L-threonine + phosphate | cytosol | 4.2.3.1 | WP_000276439.1 or IGG_RS09140 | -
PLPS: Pyridoxine biosynthesis glutamine amidotransferase | Glyceraldehyde 3-phosphate + L-glutamine + D-ribulose 5-phosphate(2-) -> L-glutamate + 3 H2O + H+ + phosphate + Pyridoxal 5-phosphate | cytosol | 2.4.2.- | IGG_RS00025 or IGG_RS00020 | -
PYDAMK: Pyridoxamine Kinase | ATP + Pyridoxamine -> ADP + H+ + Pyridoxamine 5-phosphate | cytosol | 2.7.1.35 | WP_000612105.1 or IGG_RS09145 | -
PYDXK: Pyridoxal Kinase | ATP + Pyridoxal -> ADP + H+ + Pyridoxal 5-phosphate | cytosol | 2.7.1.35 | 1053208.3.6543_12.peg | -
PYDXNK: Pyridoxine Kinase | ATP + Pyridoxine -> ADP + H+ + Pyridoxine 5-phosphate | cytosol | 2.7.1.35 | IGG_RS09145 or WP_000612105.1 | -